Drug metabolism - other enzymes in Borrelia duttonii Ly
Subsystem of 412419.20 (emmamglass/PATHGENN), a genome-scale metabolic model of Borrelia duttonii Ly. It holds 8 reactions and 8 genes.
The model file names no subsystems; reactions are grouped by the subsystem or pathway that their identifiers have in BiGG, VMH, KEGG or MetaCyc, so a group may be only a fragment of its pathway.
Identifiers like bdu:BDU_418 are KEGG genes, often of other species, which seem to stand in for this genome's matching genes.

1. 6-Methylthiopurine 5'-Monophosphate Ribonucleotide:Diphosphate Phospho-D-Ribosyltransferase, EC 2.4.2.8
   6-Methylmercaptopurine + PRPP ⇌ 6-Methylthioinosine-5'-monophosphate + PPi + H+  (cytosol)
   Genes: bdu:BDU_418

2. 6-Thioinosine 5'-Monophosphate:Diphosphate Phospho-D-Ribosyltransferase, EC 2.4.2.8
   Mercaptopurine + PRPP ⇌ 6-Thioinosine 5'-monophosphate + PPi + H+  (cytosol)
   Genes: bdu:BDU_418

3. 6-thioinosine 5'-monophosphate:NAD+ oxidoreductase, EC 1.1.1.205
   NAD + 6-Thioinosine 5'-monophosphate + H2O ⇌ 6-Thioxanthine 5'-monophosphate + NADH + H+  (cytosol)
   Genes: bdu:BDU_13003 or egv:EGCR1_12365 or bdu:BDU_1143

4. 6-Thioxanthine 5'-Monophosphate:L-Glutamine Amido-Ligase (Amp-Forming), EC 6.3.5.2
   H2O + ATP + L-Glutamine + 6-Thioxanthine 5'-monophosphate ⇌ 6-Thioguanosine monophosphate + PPi + AMP + L-Glutamate + 3 H+  (cytosol)
   Genes: bdu:BDU_1142

5. 6-Thioguanosine Monophosphate:Diphosphate Phospho-D-Ribosyltransferase, EC 2.4.2.8
   Thioguanine + PRPP ⇌ 6-Thioguanosine monophosphate + PPi + H+  (cytosol)
   Genes: bdu:BDU_418

6. 5'-deoxy-5-fluorocytidine aminohydrolase, EC 3.5.4.5
   5'-Deoxy-5-fluorocytidine + H2O + H+ ⇌ Doxifluridine + NH3  (cytosol)
   Genes: bdu:BDU_621

7. ATP:5-fluorouridine 5'-phosphotransferase, EC 2.7.1.48
   5-Fluorouridine + ATP ⇌ 5-Fluorouridine monophosphate + ADP + H+  (cytosol)
   Genes: bdu:BDU_21

8. ATP:5-fluorodeoxyuridine 5'-phosphotransferase, EC 2.7.1.21
   Floxuridine + ATP ⇌ 5-Fluorodeoxyuridine monophosphate + ADP + H+  (cytosol)
   Genes: bdu:BDU_798

Genes: bdu:BDU_13003, egv:EGCR1_12365, bdu:BDU_1143, bdu:BDU_418, bdu:BDU_1142, bdu:BDU_621, bdu:BDU_21, bdu:BDU_798